TCA cycle III (animals) in Flagellimonas algicola
Subsystem of Allomuricauda_algicola (AuReMe/HoloInteract), a genome-scale metabolic model of Flagellimonas algicola. It holds 5 reactions and 6 genes.

- 2-oxoglutarate + CoA + NAD+ -> succinyl-CoA + CO2 + NADH in the cytosol. 2-oxoglutarate dehydrogenase complex, encoded by FGG15_RS09435.
- succinate + CoA + ATP <-> succinyl-CoA + ADP + phosphate in the cytosol. succinate--CoA ligase subunit alpha, encoded by (FGG15_RS02330) or (FGG15_RS06590).
- (S)-malate <-> fumarate + H2O in the cytosol. class II fumarate hydratase, encoded by FGG15_RS01835.
- (S)-malate + NAD+ <-> oxaloacetate + NADH + H+ in the cytosol. malate dehydrogenase, encoded by FGG15_RS07690.
- acetyl-CoA + H2O + oxaloacetate -> citrate + CoA + H+ in the cytosol. citrate synthase, encoded by FGG15_RS08380.